Purine catabolism in Acinetobacter baumannii AB TG27339
Subsystem of AGORA2 Acinetobacter baumannii AB TG27339, a genome-scale metabolic model of Acinetobacter baumannii AB TG27339, version 2.01. It holds 13 reactions and 13 genes.

1. 5aizc decarboxylase, EC 4.1.1.21
   5-amino-1-(5-phospho-D-ribosyl)imidazole-4-carboxylate + H+ => 5-amino-1-(5-phospho-D-ribosyl)imidazole + CO2  (cytosol)
   Genes: (B784_RS0100910 and B784_RS0100905) or B784_RS0100905 or B784_RS0100910

2. Adenosine Deaminase, EC 3.5.4.4
   Adenosine + H2O + H+ => Inosine + Ammonium  (cytosol)
   Genes: B784_RS0102910 or B784_RS0112695

3. Purine-Nucleoside Phosphorylase (Inosine), EC 2.4.2.1, 2.4.2.15
   Inosine + phosphate <=> Hypoxanthine + alpha-D-Ribose 1-phosphate  (cytosol)
   Genes: B784_RS0107250

4. Purine-Nucleoside Phosphorylase (Deoxyinosine), EC 2.4.2.1, 2.4.2.4
   Deoxyinosine + phosphate <=> 2-Deoxy-D-ribose 1-phosphate + Hypoxanthine  (cytosol)
   Genes: B784_RS0107250

5. Purine-Nucleoside Phosphorylase (Deoxyadenosine), EC 2.4.2.1
   2-deoxyadenosine + phosphate <=> 2-Deoxy-D-ribose 1-phosphate + Adenine  (cytosol)
   Genes: B784_RS0107250

6. Purine-Nucleoside Phosphorylase (Deoxyguanosine), EC 2.4.2.1, 2.4.2.4
   Deoxyguanosine + phosphate <=> 2-Deoxy-D-ribose 1-phosphate + Guanine  (cytosol)
   Genes: B784_RS0107250

7. Guanine Deaminase, EC 3.5.4.3
   Guanine + H2O + H+ => Ammonium + Xanthine  (cytosol)
   Genes: B784_RS0100960

8. xanthine phosphoribosyltransferase, EC 2.4.2.22, 2.4.2.8
   5-Phospho-alpha-D-ribose 1-diphosphate + Xanthine => Diphosphate + Xanthosine 5-phosphate  (cytosol)
   Genes: B784_RS0100970 or B784_RS0105150

9. Xanthine:NAD+ Oxidoreductase, EC 1.17.1.4
   H2O + NAD+ + Xanthine => H+ + NADH + Urate  (cytosol)
   Genes: B784_RS0100030 and B784_RS0100025 and B784_RS0100025

10. Purine-Nucleoside Phosphorylase (Guanosine), EC 2.4.2.1, 2.4.2.15
   Guanosine + phosphate <=> Guanine + alpha-D-Ribose 1-phosphate  (cytosol)
   Genes: B784_RS0107250

11. Allantoate amidinohydrolase, EC 3.5.3.4
   allantoate + H2O <=> (-)-Ureidoglycolate + Urea  (cytosol)
   Genes: B784_RS0106875

12. (S)(+)-Allantoin racemase
   Allantoin <=> (R)-Allantoin  (cytosol)
   Genes: B784_RS0116750

13. 5-Nucleotidase (IMP), EC 3.1.3.5, 3.1.3.99
   H2O + IMP => Inosine + phosphate  (cytosol)
   Genes: B784_RS0118605